Exchange/demand reaction in Escherichia coli KTE159
Subsystem of AGORA2 Escherichia coli KTE159, a genome-scale metabolic model of Escherichia coli KTE159, version 2.01. It holds 542 reactions and 104 genes.

reaction | equation | compartment | EC | gene rule | PMID
DM_atp_c_: Demand for ATP, Cytosolic | ATP + H2O -> ADP + H+ + phosphate | cytosol | - | - | -
dreplication: DNA replication | -> DNA replication | cytosol | - | (A31E_RS02775 or A31E_RS12105 or A31E_RS0121920) and unknown genes and A31E_RS19155 and unknown gene and A31E_RS07835 and A31E_RS10640 and A31E_RS03895 and A31E_RS14020 and A31E_RS19820 and A31E_RS16985 and A31E_RS03420 and A31E_RS03910 and A31E_RS07905 and A31E_RS04810 and A31E_RS11360 and A31E_RS07690 and unknown genes and A31E_RS00145 and A31E_RS03900 | -
pbiosynthesis: Protein biosynthesis | -> Protein biosynthesis | cytosol | - | A31E_RS02130 and A31E_RS05355 and A31E_RS01845 and A31E_RS06560 and A31E_RS00920 and A31E_RS06600 and A31E_RS07175 and A31E_RS19145 and unknown gene and A31E_RS06565 and A31E_RS10250 and A31E_RS00220 and A31E_RS06535 and A31E_RS00910 and A31E_RS05360 and A31E_RS06630 and A31E_RS06540 and A31E_RS03130 and A31E_RS06625 and A31E_RS06505 and A31E_RS09835 and A31E_RS07280 and A31E_RS07695 and A31E_RS17845 and A31E_RS06605 and A31E_RS06615 and A31E_RS06635 and (A31E_RS20645 or A31E_RS06645) and A31E_RS06550 and A31E_RS09850 and A31E_RS06555 and A31E_RS10695 and A31E_RS06545 and A31E_RS15425 and A31E_RS06580 and A31E_RS04190 and A31E_RS06670 and A31E_RS03890 and A31E_RS06655 and A31E_RS06960 and A31E_RS03135 and A31E_RS15775 and A31E_RS13345 and A31E_RS17035 and (A31E_RS20640 or A31E_RS04815) and A31E_RS06570 and (A31E_RS02500 or A31E_RS08735) and A31E_RS06585 and A31E_RS13395 and A31E_RS07180 and A31E_RS06315 and A31E_RS09585 and A31E_RS15780 and A31E_RS06660 and A31E_RS15785 and unknown gene and A31E_RS19540 and A31E_RS06575 and A31E_RS06705 and A31E_RS02135 and A31E_RS06955 and A31E_RS06620 and A31E_RS04195 and A31E_RS06590 and unknown gene and A31E_RS11920 and unknown gene and A31E_RS15765 and A31E_RS17650 and A31E_RS06595 and A31E_RS03125 and A31E_RS02145 and A31E_RS06610 and A31E_RS06500 and A31E_RS06650 and A31E_RS15770 and A31E_RS00125 | -
rtranscription: RNA transcription | -> RNA transcription | cytosol | - | A31E_RS07260 and unknown gene and A31E_RS10880 and A31E_RS09845 and A31E_RS03885 and unknown gene and A31E_RS06665 and A31E_RS07720 and A31E_RS03115 and A31E_RS07685 and unknown gene and A31E_RS03120 and A31E_RS10015 | -
Boundary reactions, cytosol, leaves the system: 4-Hydroxy-benzyl alcohol; 5-deoxyribose; S-Adenosyl-4-methylthio-2-oxobutanoate; Hydroquinone; Sodium; Biotin; 5-Deoxyadenosine; [ThiS protein].
Boundary reactions, cytosol, both ways: 4,5-dihydroxy-2,3-pentanedione; Produced biomass; Peptidoglycan polymer (n-1 subunits); Sulfur; Thiocarboxy-[ThiS protein].
Boundary reactions, extracellular space, both ways: 1,5-Diaminopentane; 1-hydroxy S-ibuprofen; 1-hydroxy S-ibuprofen-glucuronide; 1-OH-midazolam-glucuronide; 1-OH-midazolam; 2-Dehydro-3-deoxy-D-gluconate; 2-Demethylmenaquinone 8; 2-hydroxy-atorvastatin-acid / ortho-hydroxy-atorvastatin acid; 2-hydroxy-atorvastatin-acyl-glucuronide; 2-hydroxy-atorvastatin-lactone / ortho-hydroxy-atorvastatin lactone; 2-hydroxy-atorvastatin-lactone-glucuronide; 2-hydroxy-S-ibuprofen; 2-hydroxy S-ibuprofen-glucuronide; 2-Hydroxyphenylacetate; 2-Hydroxycarbamazepine; 2-Hydroxy Carbamazepine Glucuronide; 2-Hydroxymetronidazole; 2-Hydroxymetronidazole Glucuronide; L-dopa; 3-hydroxy S-ibuprofen; 3-hydroxy S-ibuprofen-glucuronide; 3-methoxy-acetaminophen; 3-Hydroxycarbamazepine; 3-Hydroxy Carbamazepine Glucuronide; 3-Hydroxydesloratadine; 3-Hydroxydesloratadine Glucuronide; 3-Hydroxy N-Desethylamiodarone (3-Hydroxy_MDEA) (M8); 3-Hydroxy N-Desethylamiodarone Glucuronide (3-Hydroxy_MDEA_Glc) (M15); 3-Hydroxymorphinan; 3-Hydroxymorphinan O-Glucuronide; 4-Aminobutanoate; 4-Dehydroxytempol; 4-Dehydroxytempol 1-O-Glucuronide; 4-OH-midazolam-glucuronide; 4-Hydroxydiclofenac; 4-Hydroxydiclofenac Glucuronide; 4-Hydroxybenzyl Ketoprofen; 4-Hydroxybenzyl Ketoprofen Glucuronide; 4-Hydroxy Levamisole (M1); 4-Hydroxy Levamisole Glucuronide; 4-Hydroxymethamphetamine; 4-Hydroxymethamphetamine Glucuronide; 4-Hydroxypropanolol; 4-Hydroxypropranolol Glucuronide; 4-Hydroxytriazolam; 4-Hydroxy Triazolam Glucuronide; 4-Hydroxyvoriconazole; 4-Hydroxyvoriconazole Glucuronide; 4-OH-midazolam; 5-Aminosalicylic Acid (Mesalamine); 5-Fluorouracil; 5-Hydroxy-Sulfapyridine; 5-Hydroxy-Sulfapyridine-O-Glucuronide; 5-hydroxy-fluvastatin; 5-hydroxy-fluvastatin-glucuronide; 6-beta-OH-gliclazide; 6-beta-OH-gliclazide-glucuronide; 6-hydroxy-fluvastatin; 6-hydroxy-fluvastatin-glucuronide; 7-Aminoclonazepam; 7-beta-OH-gliclazide; 7-beta-OH-gliclazide-glucuronide; 7-hydroxy-Efavirenz; 7-hydroxy-Efavirenz Glucuronide; 8,14-Dihydroxyefavirenz; 8,14-Dihydroxyefavirenz Glucuronide; 8-hydroxy-Efavirenz; 8-hydroxy-Efavirenz Glucuronide; L-cysteate(1-); N-Hydroxylated Phenacetin; N-Hydroxylated Phenacetin Glucuronide; R-6-Hydroxywarfarin; R-6-Hydroxywarfarin Glucuronate; R-7-Hydroxywarfarin; R-7-Hydroxy Warfarin Glucuronate; R-8-Hydroxywarfarin; R-8-Hydroxywarfarin Glucuronate; S-4-Hydroxywarfarin; S-4-Hydroxywarfarin Glucuronate; S-6-Hydroxywarfarin; S-6-Hydroxywarfarin Glucuronate; Acetate; N-Acetyl-5-Aminosalicylic Acid; Acetyl 4-Aminobenzoylglycine; Acetyl 4-Aminobenzoylglycine Glucuronide; Acetoacetate; Acetaldehyde; N-acetyl-D-glucosamine; N-Acetylisoniazid; acetaminophen/ paracetamol; Acetaminophen Glucuronide; Acetaminophen glucuronide; Adenosine; Adenosylcobalamin; 2-Oxoglutarate; D-alanine; L-alanine; L-alanyl-L-aspartate; L-alanyl-L-glutamine; L-alanyl-L-glutamate; L-alanylglycine; L-alanyl-L-histidine; L-alanyl-L-leucine; L-alanyl-L-threonine; Allantoin; 4-Hydroxyalprazolam; 4-Hydroxyalprazolam Glucuronide; Alpha-Hydroxyalprazolam; Alpha-Hydroxyalprazolam Glucuronide; Desmethylalfentanil (AM14); Desmethylalfentanil Glucuronide (AM14 Glucuronide); AM1c (cyclosporine); AM1c-glucuronide (cyclosporine); N-(4-Hydroxyphenyl)Propanamide (AM5); N-(4-Hydroxyphenyl)Propanamide Glucuronide (AM5 Glucuronide); Desmethylnoralfentanil (AM6); Desmethylnoralfentanil Glucuronide (AM6 Glucuronide); Amiodarone; Carboxylamiodarone (M12); Carboxylamiodarone Glucuronide (M19); Amiodarone Glucuronide (M16); 4-Aminobenzoylglycine; 4-Aminobenzoylglycine Glucuronide; Oxidation Product Of M3 M6; Amantadine M6 Glucuronide; 7-Amino Nitrozepam; L-arabinose; Arbutin; L-arginine; arsenite; arsenate; L-aspartate; atorvastatin-acid; atorvastatin-acyl-glucuronide / G2; atorvastatin-ether-glucuronide -G1; atorvastatin-lactone; atorvastatin-lactone-ether-glucuronide / G3; (Bis-(P-Hydroxyphenyl)-Pyridyl-2-Methane; Bis-(P-Hydroxy-Phenyl)-Pyridyl-2-Methane Glucuronide; BILR 355; BILR M10; BILR M12; BILR M14; BILR M15; BILR M16; BILR M7; Bosentan; Bosentan Glucuronide; Butyrate; butanesulfonate.
Boundary reactions, extracellular space, both ways: benzoate; Benzoic Acid Glucuronide; Benzamide; calcium(2+); S-carboxy ibuprofen; S-carboxy ibuprofen glucuronide; Cob(I)alamin; Cob(II)alamin; Carbamazepine; Carbamazepine Glucuronide; Cadmium; CD6168; CD6168 Glucuronide; L-cysteinylglycine; Chloramphenicol; Chloramphenicol 3-Glucuronide; Choline; Citrate; Chloride; Celecoxib; Carboxycelecoxib; Carboxycelecoxib Glucuronide; Celecoxib Glucuronide; Clopidogrel Carboxylic Acid; Clopidogrel Acyl-Beta-D-Glucuronide; Carbon dioxide; Co2+; L-Carnitine; cerivastatin-M1; cerivastatin-M23; cytosine; crotonobetaine; Cu2+; cerivastatin-M1-glucuronide; cerivastatin-M23-glucuronide; Cytidine; Clonazepam; Deaminated Amiodarone (M5); Deaminated Amiodarone Glucuronide (M14); 2-deoxyadenosine; Diclofenac; Diclofenac Acyl Glucuronide; Deoxycytidine; laurate; Di-N-Desethylamiodarone (DDEA); Di-N-Desethylamiodarone Glucuronide Conjugate (DDEA_Glc); Desmethylastemizole; Desmethylastemozole Glucuronide; Gemcitabine; 2,2-Difluorodeoxyuridine; Deoxyguanosine; 5,6-Dihydro-5-fluorouracil; 2,3-dihydroxicinnamic acid; 3-(2,3-Dihydroxyphenyl)propanoate; Digoxin; Digoxin 16-Glucuronide; Deoxyinosine; Deleobuvir; Deleobuvir Glucuronide; Dimethylamine; Dimethyl sulfide; Dimethyl sulfoxide; 5-O-Desmethyl Donepezil; 6-O-Desmethyldonepezil; Donepezil Metabolite M11; Donepezil Metabolite M12; Donepezil Metabolite M13; Donepezil Metabolite M14; Donepezil Metabolite M9; Etravarine Dihydroxylated (M4, M5, M6); Etravarine Dihydroxylated Glucuronide; Dihydroxyvoriconazole; Dihydroxyvoriconazole Glucuronide; Dopamine; 2-deoxy-D-ribose; Deoxyuridine; Dextrorphan; Dextrorphan O-Glucuronide; Efavirenz; Efavirenz Glucuronide; Eltrombopag; Eltrombopag Glucuronide (M2); Eltrombopag M3 (Glucuronide Conjugate); Eltrombopag M4 (Glucuronide Conjugate); Estradiol c; 17beta-estradiol 3-glucosiduronic acid; Estriol c; 16-Glucuronide-estriol; Estrone cytosol; estrone 3-glucosiduronic acid; Ethanolamine; ethanesulfonate; Ethanol; Ezetimibe; Ezetimibe Glucuronide; 5-Fluorocytosine; Fe2+; Fe3+; Ferrichrome; Formate; D-Fructose; L-Fucose 1-phosphate; Fumarate; fluvastatin; fluvstatin-glucuronide; des-isopropyl-dihydro-fluvastatin-tetranor; des-isopropyl-dihydro-fluvastatin-tetranor-glucuronide; D-Glucose 6-phosphate; D-Galactose; D-Galactarate; D-Galactonate; galactitol; D-Galacturonate; D-Glucosamine; gamma-butyrobetaine; glucuronide-conjugate of 3-methoxy-acetaminophen; D-glucose; D-gluconate; D-glucarate(2-); D-glucuronate; L-glutamine; Galantamine; Galantamine Glucuronide; L-glutamate; Glycine; Glycyl-L-asparagine; Glycyl-L-aspartate; glycine betaine; Glycerol; Glycerol 3-phosphate; glycolate; Gly-Cys; Glycyl-L-glutamine; Glycyl-L-glutamate; Glycylleucine; Glycyl-L-methionine; Glycylphenylalanine; Glycylproline; Glycyl-L-tyrosine; Gemfibrozil; Gemfibrozil 1-O-Beta-Glucuronide; Gemfibrozil M1 (4-Ring Hydroxylated Metabolite); Gemfibrozil M2 (Benzyl Alcohol Metabolite); Gemfibrozil M3 (Benzoic Acid Metabolite); M3 Glucuronide; M2 Glucuronide; M1 Glucuronide; Guanosine; glucuronide-thiomethyl-acetaminophen conjugate; proton.
Boundary reactions, extracellular space, both ways: Water; Hexadecanoate (n-C16:0); hexanesulfonate; Hg2+; L-histidine; Hesperetin; Hesperetin 3,7-Diglucuronide; Hesperetin 3-O-Glucuronide (Aglycone Of Hesperidin); Hesperetin 3-O-Sulfate; Hesperetin 3-O-Glucuronide 7-Sulfate; Hesperetin 7-O-Glucuronide (Aglycone Of Hesperidin); Hesperetin 7-O-Sulfate; Hesperetin 7-O-Glucuronide 3-Sulfate; Hypoxanthine; ibuprofen-S; ibuprofen acyl glucuronide; L-isoleucine; Indomethacin; Indomethacin Glucuronide; Indole; Inosine; Indinavir; Indanyl Glucuronide M1; Isethionic acid; Isoniazid; Isosorbide 5-Mononitrate; Isosorbide 5-Mononitrate 2-Beta-D-Glucuronide; potassium; Ketoprofen (2-(3-Benzoylphenyl)Propionic Acid); Ketoprofen Glucuronide; D-lactate; L-lactate; Lactulose; Lactose; L-leucine; Losartan-E3174/ losartan-M6; Losartan; Losartan-N1-glucuronide; Losartan-M4 (glucuronide derivative); Losartan-N2-glucuronide / Losartan-M7; L-lysine; L-malate; Maltose; Maltohexaose; maltotriose; D-Mannose; D-Mannose 6-phosphate; Midazolam; Midazolam Glucuronide; Midazolam-Glucuronide; Melibiose; methanol; D-Methionine; L-methionine; L-methionyl-L-alanine; L-methionine-R-sulfoxide; L-Methionine Sulfoxide; magnesium; Misonidazole; Misonidazole Glucuronide; Mn2+; D-Mannitol; 3-(n-Morpholino)Propanesulfonic Acid; Menaquinone 8; Morphine; Morphine 3-Glucuronide; Morphine 6-Glucuronide; methanesulfonate; Metronidazole; Metronidazole Beta-D-Glucuronide; Sodium; Nitrosochloramphenicol; Ammonium; NMN; Nitrite; Nitrate; Nisoldipine (M5); Nisoldipine (M5) Glucuronide; Norverapamil; Norverapamil Glucuronide; Nitrazepam, Benzalin, Neozepam; O2; octadecanoate (n-C18:0); O-Desmethylepigalantamine; O-Desmethylepigalantamine Glucuronide; O-Desmethylgalantamine; O-Desmethylgalantamine Glucuronide; Etravarine Monohydroxylated (M1, M2, M3); Etravarine Monohydroxylated Glucuronide (M7); P-Hydroxyphenobarbital; Phenobarbital O-Glucuronide; Ornithine; Lead; p-Cresol; L-phenylalanine; Protoheme; p-hydroxyphenylpropionic acid; 3-(3-Hydroxyphenyl)Propionate Glucuronide; Phenacetin Glucuronide; hydrogenphosphate; Pimelate; (R)-Pantothenate; Diphosphate; Phenylpropanoate; L-proline; Probenecid; Probenecid Acyl Beta-D-Glucuronide; Prontosil; Prontosil Glucuronide; Propranolol; Propranolol Glucuronide; Paroxetine Mi; Paroxetine Mii; Paroxetine Mii Glucuronide; Paroxetine Mi Glucuronide; Putrescine; pitavastatin; pitavastatin-glucuronide; pravastatin; pravastatin glucuronide; R406; Lactam N-Glucuronide Of R406; R529; Glucuronide R529; R788 (Fostamatinib); Regorafenib; regorafenib-N-ß-glucuronide; Repaglinide; Repaglinide Acyl-Beta-D-Glucuronide; D-ribose; L-Rhamnose; SKF 104557 (N-Despropyl Ropinirole); SKF 104557 Carbamyl Glucuronide; SKF 96990; SKF 96990 Glucuronide; Hydroxy Ropinirole; SKF 89124 Glucuronide; rosuvastatin; rosuvastatin-glucuronide; Salicin; Sb-611855 (Intermediate Of M3); Sb_Y (Intermediate Of M4); D-glucitol; SCH 488128; SCH 57871; SCH 57871 Glucuronide; D-serine; L-serine; Nw 1689 (N-Dealkylated Safinamide); Nw 1689 Acyl Glucuronide.
Boundary reactions, extracellular space, both ways: Sulfathiazole; Sulfathiazole Glucuronide; Siroheme; simvastatin-acyl-glucuronide; 2-Sulfamoylacetylphenol; 2-Sulfamoylacetylphenol Glucuronide; simvastatin dihydroxy acid form; SN-38; SN38 glucuronide; sulfate; Spermidine; Sulfinpyrazone; Sulfinpyrazone Glucuronide; Sulfinpyrazone Sulfone; Sulfinpyrazone Sulfone Glucuronide; Sitagliptin; Sitagliptin M3 (Ether Glucuronide Conjugate Of A Hydroxylated Derivative); Sitagliptin M4 (N-Carbomyl Glucuronide Conjugate); Succinate; Sucrose; sulfoacetate; N-(2-Methyl-3-Chlorophenyl)-Anthranilic Acid; Taurine; Troglitazone; Troglitazone Glucuronide; Thiamin; L-threonine; thiomethyl-sulphoxide-conjugate-acetaminophen; Thymidine; Tolfenamic Acid; Tolfenamic Acid 1A; Tolfenamic Acid 1B; Tolfenamic Acid 1X; Tolfenamic Acid 2; Tolfenamic Acid 2A; Tolfenamic Acid 3; Tolfenamic Acid 4; N-(2-Hydroxymethyl-3-Chlorophenyl)-Anthranilic Acid; N-(2-Hydroxymethyl-3-Chloro-4-Hydroxyphenyl)-Anthranilic Acid; N-(2-Formyl-3-Chlorophenyl) Anthranilic Acid; N-(2-Methyl-3- Chloro-4-Hydroxyphenyl)-Anthranilic Acid; Tolfenamic Acid M4A; N-(2-Methyl-3-Chloro-5-Hydroxyphenyl)-Anthranilic Acid; Tolfenamic Acid M5A; Tolfenamic Acid M5B; N-(2-Carboxy-3-Chlorophenyl)-Anthranilic Acid; N-(2-Methyl-3-Chloro-4-Metoxyphenyl)-Anthranilic Acid; Telmisartan; Telmisartan Glucuronide; trimethylamine; thiomethyl-conjugate-acetaminophen; Trimethylamine N-oxide; Tolcapone; Tolcapone N-Acetyl Amino Metabolite; Tolcapone N-Acetyl Amino Glucuronide; Tolcapone Amine Derivative; Tolcapone Amine Glucuronide; Tolcapone 3-Beta-D-Glucuronide; Tempol 1-O-Glucuronide And 4-O-Glucoside; Tempol 4-O-Glucoside; Tempol 4-O-Glucuronide; Tempol Hydroxylamine; Trehalose; L-tryptophan; thiomethyl-sulphoxide-acetaminophen-glucuronide; thiosulfate(2-); tetradecanoate (n-C14:0); L-tyrosine; uracil; Uridine; L-valine; Xanthine; xanthosine; aldehydo-D-xylose; Zinc.